One subsystem of filtered-Reactions.tbl (DriesClose/Validation-PaRMMoSaHN), a genome-scale metabolic model of an organism or community that the file does not name: 20 reactions and 6 genes.

- NAD + Ethanol ⇌ H+ + NADH + Acetaldehyde in the cytosol. Ethanol:NAD+ oxidoreductase (EC 1.1.1.1), encoded by EABAIN_11850.
- NAD + Glycerol ⇌ H+ + NADH + D-Glyceraldehyde in the cytosol. Glycerol:NAD+ oxidoreductase (EC 1.1.1.1), encoded by EABAIN_01540 or EABAIN_01890 or EABAIN_06590 or EABAIN_10490 or EABAIN_11850.
- 2-Oxoglutarate + L-Leucine ⇌ L-Glutamate + 4MOP in the cytosol. L-Leucine:2-oxoglutarate aminotransferase (EC 2.6.1.42), encoded by EABAIN_06920.
- 2-Oxoglutarate + L-Valine ⇌ L-Glutamate + 3-Methyl-2-oxobutanoate in the cytosol. L-Valine:2-oxoglutarate aminotransferase (EC 2.6.1.42), encoded by EABAIN_06920.
- 2-Oxoglutarate + L-Isoleucine ⇌ L-Glutamate + 3MOP in the cytosol. L-Isoleucine:2-oxoglutarate aminotransferase (EC 2.6.1.42), encoded by EABAIN_06920.
- NAD + Retinol ⇌ H+ + NADH + Retinal in the cytosol. Retinol:NAD+ oxidoreductase (EC 1.1.1.1), encoded by EABAIN_11850.
- H+ + NADH + Propanal ⇌ NAD + Optal in the cytosol. Propane-1,3-diol:NAD+ 1-oxidoreductase (EC 1.1.1.1), encoded by EABAIN_11850.
- NAD + 2-phenylethanol ⇌ H+ + NADH + alpha-Tolualdehyde in the cytosol. Phenylethylalcohol:NAD+ oxidoreductase (EC 1.1.1.1), encoded by EABAIN_11850.
- NAD + Tyrosol ⇌ H+ + NADH + 4-Hydroxyphenylacetaldehyde in the cytosol. 4-Hydroxyphenylethanol:NAD+ oxidoreductase (EC 1.1.1.1), encoded by EABAIN_11850.
- NAD + 5beta-Cholestane-3alpha,7alpha,26-triol ⇌ H+ + NADH + 3alpha,7alpha-Dihydroxy-5beta-cholestan-26-al in the cytosol. rxn03282 (EC 1.1.1.1), encoded by EABAIN_11850.
- NAD + 3,4-Dihydroxyphenylethyleneglycol ⇌ H+ + NADH + 3,4-Dihydroxymandelaldehyde in the cytosol. 3,4-Dihydroxyphenylethyleneglycol:NAD+ oxidoreductase (EC 1.1.1.1), encoded by EABAIN_11850.
- NAD + Isoamyl alcohol ⇌ H+ + NADH + 3-Methylbutanal in the cytosol. 3-Methylbutanol:NAD(P) oxidoreductase (EC 1.1.1.1), encoded by EABAIN_11850.
- NAD + 1-Naphthalenemethanol ⇌ H+ + NADH + 1-Naphthaldehyde in the cytosol. 1-hydroxymethylnaphthalene:NAD+ oxidoreductase (EC 1.1.1.1), encoded by EABAIN_11850.
- NAD + (2-Naphthyl)methanol ⇌ H+ + NADH + 2-Naphthaldehyde in the cytosol. (2-naphthyl)methanol:NAD+ oxidoreductase (EC 1.1.1.1), encoded by EABAIN_11850.
- H+ + NADH + Chloral hydrate → H2O + NAD + Trichloroethanol in the cytosol. Trichloroethanol:NAD+ oxidoreductase (EC 1.1.1.1), encoded by EABAIN_11850.
- H+ + NADH + Aldophosphamide ⇌ NAD + Alcophosphamide in the cytosol. alcophosphamide:NAD+ oxidoreductase (EC 1.1.1.1), encoded by EABAIN_11850.
- NAD + 2-Phenyl-1,3-propanediol monocarbamate ⇌ H+ + NADH + 3-Carbamoyl-2-phenylpropionaldehyde in the cytosol. 2-phenyl-1,3-propanediol monocarbamate:NAD+ oxidoreductase (EC 1.1.1.1), encoded by EABAIN_11850.
- NAD + 4-Hydroxy-5-phenyltetrahydro-1,3-oxazin-2-one ⇌ H+ + NADH + 5-Phenyl-1,3-oxazinane-2,4-dione in the cytosol. 4-hydroxy-5-phenyltetrahydro-1,3-oxazin-2-one:NAD+ oxidoreductase (EC 1.1.1.1), encoded by EABAIN_11850.
- NAD + trans-3-Chloro-2-propene-1-ol ⇌ H+ + NADH + 3-Chloroallyl aldehyde in the cytosol. trans-3-Chloro-2-propene-1-ol:NAD+ oxidoreductase (EC 1.1.1.1), encoded by EABAIN_11850.
- NAD + cis-3-Chloro-2-propene-1-ol ⇌ H+ + NADH + cis-3-Chloroallyl aldehyde in the cytosol. cis-3-Chloro-2-propene-1-ol:NAD+ oxidoreductase (EC 1.1.1.1), encoded by EABAIN_11850.

Subsystem: L-leucine degradation III